AGORA2 Actinobacillus pleuropneumoniae serovar 12 str 1096: Pyruvate metabolism
Organism: Actinobacillus pleuropneumoniae serovar 12 str 1096
27 reactions and 43 genes.

- Aminoacetaldehyde + H2O + NAD+ <-> Glycine + 2 H+ + NADH in the cytosol. aldehyde dehydrogenase (aminoacetaldehyde, nad[c]) (EC 1.2.1.3), encoded by APPSER12_RS10240 or WP_005616374.1.
- (R)-Acetoin <-> (S)-Acetoin in the cytosol. (R)-Acetoin racemase, encoded by APPSER12_RS09265 or WP_005613376.1.
- CO2 + NADH + Succinyl-CoA -> 2-Oxoglutarate + CoA + NAD+ in the cytosol. 2-Oxogluterate synthase (EC 1.2.4.2, 1.8.1.4, 2.3.1.61), encoded by APPSER12_RS02465 or APPSER12_RS02460.
- D-Glyceraldehyde + H+ + NADH <-> Glycerol + NAD+ in the cytosol. alcohol dehydrogenase (glycerol) (EC 1.1.1.1), encoded by APPSER12_RS05180 or APPSER12_RS09970.
- butanol + NAD+ <-> Butanal + H+ + NADH in the cytosol. alcohol dehydrogenase (butanol) (EC 1.1.1.-), encoded by unknown gene and APPSER12_RS09490.
- L-lactate -> Acetaldehyde + Formate in the cytosol. S lactate acetaldehyde lyase formate forming, encoded by WP_005599987.1 or APPSER12_RS05200.
- Acetaldehyde + CoA + NAD+ <-> Acetyl-CoA + H+ + NADH in the cytosol. acetaldehyde dehydrogenase (acetylating) (EC 1.2.1.10), encoded by APPSER12_RS05180.
- Acetyl-CoA + Carboxybiotin-carboxyl-carrier protein -> Holocarboxylase (biotin covalent bound to Lys residue of apoC) + Malonyl-CoA in the cytosol. Acetyl-CoA:carbon-dioxide ligase (ADP-forming) (EC 6.4.1.2), encoded by (APPSER12_RS03185 and APPSER12_RS07550) or WP_005616336.1.
- Acetyl-CoA + phosphate <-> Acetyl phosphate + CoA in the cytosol. phosphotransacetylase (EC 2.3.1.8), encoded by WP_005604046.1 or APPSER12_RS03240.
- Acetate + ATP <-> Acetyl phosphate + ADP in the cytosol. acetate kinase (EC 2.7.2.1), encoded by APPSER12_RS03245 or DRF63_RS03465.
- Acetyl phosphate + H2O -> Acetate + H+ + phosphate in the cytosol. acylphosphatase (2) (EC 3.6.1.7), encoded by APPSER12_RS00860.
- Acetate + Diphosphate -> Acetyl phosphate + phosphate in the cytosol. Pyrophosphate:acetate phosphotransferase, encoded by WP_005615737.1 or APPSER12_RS06760.
- glycolaldehyde + H+ + NADH <-> 1,2-Ethanediol + NAD+ in the cytosol. Lactaldehyde reductase (glycolaldehyde), encoded by APPSER12_RS08600 or WP_005616085.1.
- 2 Ferricytochrome c + L-lactate -> 2 Ferrocytochrome C + 2 H+ + Pyruvate in the cytosol. L-Lactate dehydrogenase, irreversible, encoded by APPSER12_RS09445.
- 2-Oxobutanoate + H+ + Pyruvate -> (S)-2-Aceto-2-hydroxybutanoate + CO2 in the cytosol. 2-aceto-2-hydroxybutanoate synthase (EC 2.2.1.6), encoded by WP_005620268.1 or WP_005615001.1.
- D-lactate + NAD+ <-> H+ + NADH + Pyruvate in the cytosol. D-Lactate Dehydrogenase (EC 1.1.1.28), encoded by (APPSER12_RS03460 or WP_005614943.1) or (WP_005614943.1 or APPSER12_RS03460).
- CoA + Pyruvate -> Acetyl-CoA + Formate in the cytosol. pyruvate formate lyase (EC 2.3.1.54), encoded by (APPSER12_RS01975 or APPSER12_RS05300) or APPSER12_RS05295.
- L-lactate + Ubiquinone-8 -> Pyruvate + Ubiquinol-8 in the cytosol. L-Lactate dehydrogenase (ubiquinone) (EC 1.1.2.3), encoded by APPSER12_RS09445.
- L-lactate + Menaquinone 8 -> Menaquinol 8 + Pyruvate in the cytosol. L-Lactate dehydrogenase (menaquinone) (EC 1.1.2.3), encoded by APPSER12_RS09445.
- L-malate + NADP+ -> CO2 + NADPH + Pyruvate in the cytosol. Malic Enzyme (NADP) (EC 1.1.1.40), encoded by APPSER12_RS02625.
- H+ + Oxaloacetate + phosphate <-> CO2 + H2O + Phosphoenolpyruvate in the cytosol. phosphoenolpyruvate carboxylase, reversible (EC 4.1.1.31), encoded by WP_043995269.1 or APPSER12_RS01860.
- glycerone + Phosphoenolpyruvate -> Dihydroxyacetone phosphate + Pyruvate in the cytosol. Dihydroxyacetone phosphotransferase (EC 2.7.1.121), encoded by APPSER12_RS00540 or APPSER12_RS00540 or APPSER12_RS00545 or APPSER12_RS00550.
- Dihydroxyacetone phosphate -> methylglyoxal + phosphate in the cytosol. Methylglyoxal Synthase (EC 4.2.3.3), encoded by WP_005602156.1 or APPSER12_RS07610.
- Reduced glutathione + methylglyoxal -> (R)-S-lactoylglutathionate(1-) in the cytosol. Lactoylglutathione Lyase (EC 4.4.1.5), encoded by APPSER12_RS01050 or WP_012478300.1.
- H2O + (R)-S-lactoylglutathionate(1-) -> Reduced glutathione + H+ + D-lactate in the cytosol. Hydroxyacylglutathione Hydrolase (EC 3.1.2.6), encoded by APPSER12_RS02245 or WP_005614639.1.
- 2 Ferricytochrome c + D-lactate -> 2 Ferrocytochrome C + 2 H+ + Pyruvate in the cytosol. D-Lactate dehydrogenase irreversible (EC 1.1.2.4, 1.1.2.5), encoded by APPSER12_RS03460 or WP_005614943.1.
- D-lactate + Ubiquinone-8 -> Pyruvate + Ubiquinol-8 in the cytosol. D-lactate dehydrogenase (EC 1.1.2.4), encoded by WP_005614943.1 or APPSER12_RS03460.

Genes: APPSER12_RS10240, WP_005616374.1, APPSER12_RS05180, APPSER12_RS03185, APPSER12_RS07550, WP_005616336.1, WP_005620268.1, WP_005615001.1, APPSER12_RS03245, DRF63_RS03465, APPSER12_RS09265, WP_005613376.1, APPSER12_RS00860, APPSER12_RS02465, APPSER12_RS02460, APPSER12_RS09970, APPSER12_RS09490, APPSER12_RS00540, APPSER12_RS00545, APPSER12_RS00550, APPSER12_RS03460, WP_005614943.1, APPSER12_RS02245, WP_005614639.1, WP_005599987.1, APPSER12_RS05200, APPSER12_RS08600, WP_005616085.1, APPSER12_RS01050, WP_012478300.1, APPSER12_RS09445, APPSER12_RS02625, WP_005602156.1, APPSER12_RS07610, APPSER12_RS01975, APPSER12_RS05300, APPSER12_RS05295, WP_043995269.1, APPSER12_RS01860, WP_005615737.1, APPSER12_RS06760, WP_005604046.1, APPSER12_RS03240